A KEGG organism pathway
Organism: Chryseobacterium sp. Y16C (Prokaryotes > Bacteria > Bacteroidota > Chryseobacterium)
Projected from a reference pathway through KEGG orthologs, so not all of it need apply to this organism.
Only part of this genome's gene assignments is listed here.

Reaction sequence 1 (genes listed for only part of it):
1. IMP => Xanthosine 5'-phosphate. IMP + NAD+ + H2O <=> Xanthosine 5'-phosphate + NADH + H+ (R01130, EC 1.1.1.205). Catalysed by IMP dehydrogenase: guaB (MKS83_11335).
2. Xanthosine 5'-phosphate => GMP. ATP + Xanthosine 5'-phosphate + Ammonia <=> AMP + Diphosphate + GMP (R01230, EC 6.3.5.2). Catalysed by GMP synthase (glutamine-hydrolysing): guaA (MKS83_00150). Alternatively: ATP + Xanthosine 5'-phosphate + L-Glutamine + H2O <=> AMP + Diphosphate + GMP + L-Glutamate (R01231, EC 6.3.5.2). Catalysed by GMP synthase (glutamine-hydrolysing): guaA.
3. GMP <=> GDP. ATP + GMP <=> ADP + GDP (R00332, EC 2.7.4.8). Catalysed by guanylate kinase: gmk (MKS83_09715).
4. GDP <=> GTP. Reaction R00330.

Reaction sequence 2 (genes listed for only part of it):
1. GMP => Guanosine. GMP + H2O <=> Guanosine + Orthophosphate (R01227, EC 3.1.3.5). Catalysed by 5'/3'-nucleotidase: surE (MKS83_14675).
2. Guanosine <=> Guanine. Guanosine + Orthophosphate <=> Guanine + alpha-D-Ribose 1-phosphate (R02147, EC 2.4.2.1). Catalysed by purine-nucleoside phosphorylase: deoD (MKS83_17620).
3. Guanine => Xanthine. Reaction R01676.
4. Xanthine => Urate. Reaction R02103 or R02107.

Further reactions:
  IMP => Inosine. IMP + H2O <=> Inosine + Orthophosphate (R01126, EC 3.1.3.5). Catalysed by 5'/3'-nucleotidase: surE.
  AMP => Adenosine. AMP + H2O <=> Adenosine + Orthophosphate (R00183, EC 3.1.3.5). Catalysed by 5'/3'-nucleotidase: surE.
  Inosine <=> Hypoxanthine. Inosine + Orthophosphate <=> Hypoxanthine + alpha-D-Ribose 1-phosphate (R01863, EC 2.4.2.1). Catalysed by purine-nucleoside phosphorylase: deoD.
  N6-(1,2-Dicarboxyethyl)-AMP => AMP. N6-(1,2-Dicarboxyethyl)-AMP <=> Fumarate + AMP (R01083, EC 4.3.2.2). Catalysed by adenylosuccinate lyase: purB (MKS83_04800).
  UMP <=> UDP. ATP + UMP <=> ADP + UDP (R00158, EC 2.7.4.22). Catalysed by uridylate kinase: pyrH (MKS83_02625).
  Hypoxanthine => IMP. IMP + Diphosphate <=> Hypoxanthine + 5-Phospho-alpha-D-ribose 1-diphosphate (R01132, EC 2.4.2.8). Catalysed by hypoxanthine phosphoribosyltransferase: hpt (MKS83_18970).
  dGMP => Deoxyguanosine. dGMP + H2O <=> Deoxyguanosine + Orthophosphate (R01968, EC 3.1.3.5). Catalysed by 5'/3'-nucleotidase: surE.
  Deoxyguanosine <=> Guanine. Deoxyguanosine + Orthophosphate <=> Guanine + 2-Deoxy-D-ribose 1-phosphate (R01969, EC 2.4.2.1). Catalysed by purine-nucleoside phosphorylase: deoD.
  Guanine => GMP. GMP + Diphosphate <=> Guanine + 5-Phospho-alpha-D-ribose 1-diphosphate (R01229, EC 2.4.2.8). Catalysed by hypoxanthine phosphoribosyltransferase: hpt.
  dGMP <=> dGDP. ATP + dGMP <=> ADP + dGDP (R02090, EC 2.7.4.8). Catalysed by guanylate kinase: gmk.
  Uracil => UMP. UMP + Diphosphate <=> Uracil + 5-Phospho-alpha-D-ribose 1-diphosphate (R00966, EC 2.4.2.9). Catalysed by uracil phosphoribosyltransferase: upp (MKS83_09440).
  UMP => Uridine. UMP + H2O <=> Uridine + Orthophosphate (R00963, EC 3.1.3.5). Catalysed by 5'/3'-nucleotidase: surE.
  Uridine => UMP. ATP + Uridine <=> ADP + UMP (R00964, EC 2.7.1.48). Catalysed by uridine kinase: udk (MKS83_03660).
  Uridine => UMP. GTP + Uridine <=> GDP + UMP (R00968, EC 2.7.1.48). Catalysed by uridine kinase: udk.
  Uridine <=> Uracil. Uridine + Orthophosphate <=> Uracil + alpha-D-Ribose 1-phosphate (R01876, EC 2.4.2.3). Catalysed by uridine phosphorylase: MKS83_02255.
  CMP => Cytidine. CMP + H2O <=> Cytidine + Orthophosphate (R00511, EC 3.1.3.5). Catalysed by 5'/3'-nucleotidase: surE.
  Cytidine => CMP. ATP + Cytidine <=> ADP + CMP (R00513, EC 2.7.1.48). Catalysed by uridine kinase: udk.
  CMP <=> CDP. ATP + CMP <=> ADP + CDP (R00512, EC 2.7.4.25). Catalysed by CMP/dCMP kinase: cmk (MKS83_02615).
  Cytidine => CMP. GTP + Cytidine <=> GDP + CMP (R00517, EC 2.7.1.48). Catalysed by uridine kinase: udk.
  Cytidine => Uridine. Cytidine + H2O <=> Uridine + Ammonia (R01878, EC 3.5.4.5). Catalysed by cytidine deaminase: cdd (MKS83_08250).
  dUMP => Deoxyuridine. dUMP + H2O <=> Deoxyuridine + Orthophosphate (R02102, EC 3.1.3.5). Catalysed by 5'/3'-nucleotidase: surE.
  dCMP => Deoxycytidine. dCMP + H2O <=> Deoxycytidine + Orthophosphate (R01664, EC 3.1.3.5). Catalysed by 5'/3'-nucleotidase: surE.
  dCMP <=> dCDP. ATP + dCMP <=> ADP + dCDP (R01665, EC 2.7.4.25). Catalysed by CMP/dCMP kinase: cmk.
  Deoxycytidine => Deoxyuridine. Deoxycytidine + H2O <=> Deoxyuridine + Ammonia (R02485, EC 3.5.4.5). Catalysed by cytidine deaminase: cdd.
  dTMP => Thymidine. dTMP + H2O <=> Thymidine + Orthophosphate (R01569, EC 3.1.3.5). Catalysed by 5'/3'-nucleotidase: surE.
  Adenosine <=> Adenine. Adenosine + Orthophosphate <=> Adenine + alpha-D-Ribose 1-phosphate (R01561, EC 2.4.2.1). Catalysed by purine-nucleoside phosphorylase: deoD.
  Xanthine => Xanthosine 5'-phosphate. Xanthosine 5'-phosphate + Diphosphate <=> Xanthine + 5-Phospho-alpha-D-ribose 1-diphosphate (R02142, EC 2.4.2.8). Catalysed by hypoxanthine phosphoribosyltransferase: hpt.
  Xanthosine 5'-phosphate => Xanthosine. Xanthosine 5'-phosphate + H2O <=> Xanthosine + Orthophosphate (R02719, EC 3.1.3.5). Catalysed by 5'/3'-nucleotidase: surE.
  Xanthosine <=> Xanthine. Xanthosine + Orthophosphate <=> Xanthine + alpha-D-Ribose 1-phosphate (R02297, EC 2.4.2.1). Catalysed by purine-nucleoside phosphorylase: deoD.
  ATP => dATP. ATP + Formate <=> dATP + CO2 + H2O (R11634, EC 1.1.98.6). Catalysed by ribonucleoside-triphosphate reductase (formate): nrdD (MKS83_06265).
  GTP => dGTP. GTP + Formate <=> dGTP + CO2 + H2O (R11633, EC 1.1.98.6). Catalysed by ribonucleoside-triphosphate reductase (formate): nrdD.
  UTP => dUTP. UTP + Formate <=> dUTP + CO2 + H2O (R11635, EC 1.1.98.6). Catalysed by ribonucleoside-triphosphate reductase (formate): nrdD.
  CTP => dCTP. CTP + Formate <=> dCTP + CO2 + H2O (R11636, EC 1.1.98.6). Catalysed by ribonucleoside-triphosphate reductase (formate): nrdD.
  XTP => Xanthosine 5'-phosphate. XTP + H2O <=> Xanthosine 5'-phosphate + Diphosphate (R02720, EC 3.6.1.66). Catalysed by XTP/dITP diphosphohydrolase: rdgB (MKS83_21470).
  dITP => 2'-Deoxyinosine 5'-phosphate. dITP + H2O <=> 2'-Deoxyinosine 5'-phosphate + Diphosphate (R03531, EC 3.6.1.66). Catalysed by XTP/dITP diphosphohydrolase: rdgB.
  2'-Deoxyinosine 5'-phosphate => Deoxyinosine. 2'-Deoxyinosine 5'-phosphate + H2O <=> Deoxyinosine + Orthophosphate (R12958, EC 3.1.3.5). Catalysed by 5'/3'-nucleotidase: surE.
  Deoxyinosine <=> Hypoxanthine. Deoxyinosine + Orthophosphate <=> Hypoxanthine + 2-Deoxy-D-ribose 1-phosphate (R02748, EC 2.4.2.1). Catalysed by purine-nucleoside phosphorylase: deoD.
  dAMP => Deoxyadenosine. dAMP + H2O <=> Deoxyadenosine + Orthophosphate (R02088, EC 3.1.3.5). Catalysed by 5'/3'-nucleotidase: surE.
  Deoxyadenosine <=> Adenine. Deoxyadenosine + Orthophosphate <=> Adenine + 2-Deoxy-D-ribose 1-phosphate (R02557, EC 2.4.2.1). Catalysed by purine-nucleoside phosphorylase: deoD.

The pathway described above: Nucleotide metabolism - Chryseobacterium sp. Y16C
KEGG pathway chrt01232
Class: Pathway map

Modules complete in this genome:
  Adenine ribonucleotide biosynthesis, IMP => ADP,ATP (M00049)
